Glutathione metabolism in an organism or community that the file does not name
Subsystem of target_model_Cluster03_t1pks_t3pks_nrps (kaist-sbml/gem), a genome-scale metabolic model of an organism or community that the file does not name. It holds 5 reactions and 25 genes.

- Halide + R-S-Glutathione <-> Reduced glutathione + RX in the cytoplasm. RX:glutathione R-transferase, encoded by SVEN_RS06425 or SVEN_RS05560 or SVEN_RS08285 or SVEN_RS29325 or SVEN_RS29785 or SVEN_RS07410 or SVEN_RS02045 or SVEN_RS19065 or SVEN_RS20090 or SVEN_RS30950 or SVEN_RS08445 or SVEN_RS19925 or SVEN_RS00660 or SVEN_RS11900.
- R-S-Cysteinylglycine + H2O <-> S-Substituted + Glycine in the cytoplasm. rxn12003, encoded by SVEN_RS09050.
- ADP + Phosphate + H+ + L-gamma-glutamyl-L-cysteinate(1-) <-> L-Cysteine + L-Glutamate + ATP in the cytoplasm. L-glutamate:L-cysteine gamma-ligase (ADP-forming), encoded by SVEN_RS34025.
- ROOH + Tryparedoxin <-> ROH + H2O + Tryparedoxin in the cytoplasm. tryparedoxin:hydroperoxide oxidoreductase, encoded by SVEN_RS20915 or SVEN_RS01040 or SVEN_RS29995 or SVEN_RS23335 or SVEN_RS23330 or SVEN_RS36340 or SVEN_RS32305 or SVEN_RS22360 or SVEN_RS29845.
- ROH + Trypanothione + H2O <-> ROOH + Trypanothione in the cytoplasm. trypanothione:hydroperoxide oxidoreductase, encoded by SVEN_RS20915 or SVEN_RS01040 or SVEN_RS29995 or SVEN_RS23335 or SVEN_RS23330 or SVEN_RS36340 or SVEN_RS32305 or SVEN_RS22360 or SVEN_RS29845.

Genes: SVEN_RS20915, SVEN_RS01040, SVEN_RS29995, SVEN_RS23335, SVEN_RS23330, SVEN_RS36340, SVEN_RS32305, SVEN_RS22360, SVEN_RS29845, SVEN_RS06425, SVEN_RS05560, SVEN_RS08285, SVEN_RS29325, SVEN_RS29785, SVEN_RS07410, SVEN_RS02045, SVEN_RS19065, SVEN_RS20090, SVEN_RS30950, SVEN_RS08445, SVEN_RS19925, SVEN_RS00660, SVEN_RS11900, SVEN_RS09050, SVEN_RS34025